Transport in an organism or community that the file does not name (part 2 of 2)
Subsystem of Glutamicibacter_sp_S15_bc15_testmultiplegenomes (TheMEMOLab/SalmonMicrobialGenomeAtlas_SMGA), a genome-scale metabolic model of an organism or community that the file does not name. It holds 158 reactions and 174 genes.
The model file names no subsystems; reactions are grouped by the subsystem or pathway that their identifiers have in BiGG, VMH, KEGG or MetaCyc, so a group may be only a fragment of its pathway.

- ATP [cytosol] + H2O [cytosol] + alagln [extracellular space] → H+ [cytosol] + ADP [cytosol] + Phosphate [cytosol] + alagln [cytosol]. oligopeptide transporting ATPase (EC 3.6.3.23, 3.A.1.5.-), encoded by Glutamicibacter_sp._S15_bc15__testmultiplegenomes.RAST.CDS.2346 or Glutamicibacter_sp._S15_bc15__testmultiplegenomes.RAST.CDS.3171.
- ATP [cytosol] + H2O [cytosol] + alaglu [extracellular space] → H+ [cytosol] + ADP [cytosol] + Phosphate [cytosol] + alaglu [cytosol]. Dipeptide transport via ABC system ala glu, encoded by Glutamicibacter_sp._S15_bc15__testmultiplegenomes.RAST.CDS.2346 or Glutamicibacter_sp._S15_bc15__testmultiplegenomes.RAST.CDS.3171.
- ATP [cytosol] + H2O [cytosol] + L-alanylglycine [extracellular space] → H+ [cytosol] + ADP [cytosol] + Phosphate [cytosol] + L-alanylglycine [cytosol]. oligopeptide transporting ATPase (EC 3.6.3.23, 3.A.1.5.-), encoded by Glutamicibacter_sp._S15_bc15__testmultiplegenomes.RAST.CDS.2346 or Glutamicibacter_sp._S15_bc15__testmultiplegenomes.RAST.CDS.3171.
- ATP [cytosol] + H2O [cytosol] + L alaninylhistidine [extracellular space] → H+ [cytosol] + ADP [cytosol] + Phosphate [cytosol] + L alaninylhistidine [cytosol]. oligopeptide transporting ATPase (EC 3.6.3.23, 3.A.1.5.-), encoded by Glutamicibacter_sp._S15_bc15__testmultiplegenomes.RAST.CDS.3171 or Glutamicibacter_sp._S15_bc15__testmultiplegenomes.RAST.CDS.2346.
- ATP [cytosol] + H2O [cytosol] + L alaninylleucine [extracellular space] → H+ [cytosol] + ADP [cytosol] + Phosphate [cytosol] + L alaninylleucine [cytosol]. oligopeptide transporting ATPase (EC 3.6.3.23, 3.A.1.5.-), encoded by Glutamicibacter_sp._S15_bc15__testmultiplegenomes.RAST.CDS.2346 or Glutamicibacter_sp._S15_bc15__testmultiplegenomes.RAST.CDS.3171.
- ATP [cytosol] + H2O [cytosol] + L alaninylthreonine [extracellular space] → H+ [cytosol] + ADP [cytosol] + Phosphate [cytosol] + L alaninylthreonine [cytosol]. Dipeptide transport via ABC system ala thr, encoded by Glutamicibacter_sp._S15_bc15__testmultiplegenomes.RAST.CDS.2346 or Glutamicibacter_sp._S15_bc15__testmultiplegenomes.RAST.CDS.3171.
- ATP [cytosol] + H2O [cytosol] + glyasn [extracellular space] → H+ [cytosol] + ADP [cytosol] + Phosphate [cytosol] + glyasn [cytosol]. Dipeptide transport via ABC system gly asn, encoded by Glutamicibacter_sp._S15_bc15__testmultiplegenomes.RAST.CDS.3171 or Glutamicibacter_sp._S15_bc15__testmultiplegenomes.RAST.CDS.2346.
- ATP [cytosol] + H2O [cytosol] + L glycinylglutamine [extracellular space] → H+ [cytosol] + ADP [cytosol] + Phosphate [cytosol] + L glycinylglutamine [cytosol]. oligopeptide transporting ATPase (EC 3.6.3.23, 3.A.1.5.-), encoded by Glutamicibacter_sp._S15_bc15__testmultiplegenomes.RAST.CDS.2346 or Glutamicibacter_sp._S15_bc15__testmultiplegenomes.RAST.CDS.3171.
- ATP [cytosol] + H2O [cytosol] + Ethanesulfonate [extracellular space] → H+ [cytosol] + ADP [cytosol] + Phosphate [cytosol] + Ethanesulfonate [cytosol]. ethanesulfonate transport via ABC system, encoded by Glutamicibacter_sp._S15_bc15__testmultiplegenomes.RAST.CDS.784 and Glutamicibacter_sp._S15_bc15__testmultiplegenomes.RAST.CDS.785.
- Fumarate [extracellular space] + H+ [extracellular space] ⇌ H+ [cytosol] + Fumarate [cytosol]. Transport of dicarboxylates extracellular (EC 2.A.56.-.-), encoded by (Glutamicibacter_sp._S15_bc15__testmultiplegenomes.RAST.CDS.1833 or Glutamicibacter_sp._S15_bc15__testmultiplegenomes.RAST.CDS.1832) or Glutamicibacter_sp._S15_bc15__testmultiplegenomes.RAST.CDS.666.
- D-Gluconate [extracellular space] + H+ [extracellular space] ⇌ H+ [cytosol] + D-Gluconate [cytosol]. D gluconate transport via proton symport reversible, encoded by Glutamicibacter_sp._S15_bc15__testmultiplegenomes.RAST.CDS.197 or Glutamicibacter_sp._S15_bc15__testmultiplegenomes.RAST.CDS.3720.
- Glycine betaine [extracellular space] + H+ [extracellular space] ⇌ H+ [cytosol] + Glycine betaine [cytosol]. Glycine betaine transport via proton symport reversible (EC 2.A.1.6.-), encoded by (Glutamicibacter_sp._S15_bc15__testmultiplegenomes.RAST.CDS.3859 or Glutamicibacter_sp._S15_bc15__testmultiplegenomes.RAST.CDS.3625) or (Glutamicibacter_sp._S15_bc15__testmultiplegenomes.RAST.CDS.3627 or Glutamicibacter_sp._S15_bc15__testmultiplegenomes.RAST.CDS.76 or Glutamicibacter_sp._S15_bc15__testmultiplegenomes.RAST.CDS.1109 or Glutamicibacter_sp._S15_bc15__testmultiplegenomes.RAST.CDS.3343 or Glutamicibacter_sp._S15_bc15__testmultiplegenomes.RAST.CDS.1988 or Glutamicibacter_sp._S15_bc15__testmultiplegenomes.RAST.CDS.1245 or Glutamicibacter_sp._S15_bc15__testmultiplegenomes.RAST.CDS.1246).
- Glycine [extracellular space] + H+ [extracellular space] ⇌ H+ [cytosol] + Glycine [cytosol]. TRANS RXNBWI 115637cemaizeexpGLY (EC 2.A.3.1.-), encoded by Glutamicibacter_sp._S15_bc15__testmultiplegenomes.RAST.CDS.3940 or Glutamicibacter_sp._S15_bc15__testmultiplegenomes.RAST.CDS.3761 or Glutamicibacter_sp._S15_bc15__testmultiplegenomes.RAST.CDS.3344.
- ATP [cytosol] + H2O [cytosol] + Hexanesulfonate [extracellular space] → H+ [cytosol] + ADP [cytosol] + Phosphate [cytosol] + Hexanesulfonate [cytosol]. hexanesulfonate transport via ABC system, encoded by Glutamicibacter_sp._S15_bc15__testmultiplegenomes.RAST.CDS.785 and Glutamicibacter_sp._S15_bc15__testmultiplegenomes.RAST.CDS.784.
- H+ [extracellular space] + Myo-Inositol [extracellular space] ⇌ H+ [cytosol] + Myo-Inositol [cytosol]. Myo inositol transporter 1, encoded by Glutamicibacter_sp._S15_bc15__testmultiplegenomes.RAST.CDS.419.
- ATP [cytosol] + H2O [cytosol] + Isethionic acid [extracellular space] → H+ [cytosol] + ADP [cytosol] + Phosphate [cytosol] + Isethionic acid [cytosol]. Isethionate transport via ABC system, encoded by Glutamicibacter_sp._S15_bc15__testmultiplegenomes.RAST.CDS.784 and Glutamicibacter_sp._S15_bc15__testmultiplegenomes.RAST.CDS.785.
- ATP [cytosol] + H2O [cytosol] + Lactose [extracellular space] → H+ [cytosol] + ADP [cytosol] + Phosphate [cytosol] + Lactose [cytosol]. ATP phosphohydrolase disaccharide importing (EC 3.6.3.18), encoded by Glutamicibacter_sp._S15_bc15__testmultiplegenomes.RAST.CDS.3715.
- ATP [cytosol] + H2O [cytosol] + L-Cysteate [extracellular space] → H+ [cytosol] + ADP [cytosol] + Phosphate [cytosol] + L-Cysteate [cytosol]. cysteate transport via ABC system, encoded by Glutamicibacter_sp._S15_bc15__testmultiplegenomes.RAST.CDS.785 and Glutamicibacter_sp._S15_bc15__testmultiplegenomes.RAST.CDS.784.
- H+ [extracellular space] + L-Lactate [extracellular space] ⇌ H+ [cytosol] + L-Lactate [cytosol]. L lactate reversible transport via proton symport, encoded by Glutamicibacter_sp._S15_bc15__testmultiplegenomes.RAST.CDS.3740.
- H+ [extracellular space] + D-Malate [extracellular space] ⇌ H+ [cytosol] + D-Malate [cytosol]. D malate transport in via proton symport, encoded by Glutamicibacter_sp._S15_bc15__testmultiplegenomes.RAST.CDS.1833 or Glutamicibacter_sp._S15_bc15__testmultiplegenomes.RAST.CDS.1832.
- H+ [extracellular space] + L-Malate [extracellular space] ⇌ H+ [cytosol] + L-Malate [cytosol]. Maltose permease MAL31 (EC 2.A.56.-.-), encoded by Glutamicibacter_sp._S15_bc15__testmultiplegenomes.RAST.CDS.2010.
- ATP [cytosol] + H2O [cytosol] + L-Methionine Sulfoxide [extracellular space] → H+ [cytosol] + ADP [cytosol] + Phosphate [cytosol] + L-Methionine Sulfoxide [cytosol]. L methionine S oxide transport via ABC system, encoded by (Glutamicibacter_sp._S15_bc15__testmultiplegenomes.RAST.CDS.3027 or Glutamicibacter_sp._S15_bc15__testmultiplegenomes.RAST.CDS.794) and (Glutamicibacter_sp._S15_bc15__testmultiplegenomes.RAST.CDS.3026 or Glutamicibacter_sp._S15_bc15__testmultiplegenomes.RAST.CDS.793).
- ATP [cytosol] + H2O [cytosol] + L-methionine-R-sulfoxide [extracellular space] → H+ [cytosol] + ADP [cytosol] + Phosphate [cytosol] + L-methionine-R-sulfoxide [cytosol]. L methionine R oxide transport via ABC system, encoded by (Glutamicibacter_sp._S15_bc15__testmultiplegenomes.RAST.CDS.3027 or Glutamicibacter_sp._S15_bc15__testmultiplegenomes.RAST.CDS.794) and (Glutamicibacter_sp._S15_bc15__testmultiplegenomes.RAST.CDS.793 or Glutamicibacter_sp._S15_bc15__testmultiplegenomes.RAST.CDS.3026).
- ATP [cytosol] + H2O [cytosol] + MOPS [extracellular space] → H+ [cytosol] + ADP [cytosol] + Phosphate [cytosol] + MOPS [cytosol]. MOPS transport via ABC system, encoded by Glutamicibacter_sp._S15_bc15__testmultiplegenomes.RAST.CDS.784 and Glutamicibacter_sp._S15_bc15__testmultiplegenomes.RAST.CDS.785.
- ATP [cytosol] + H2O [cytosol] + Methanesulfonate [extracellular space] → H+ [cytosol] + ADP [cytosol] + Phosphate [cytosol] + Methanesulfonate [cytosol]. methanesulfonate transport via ABC system, encoded by Glutamicibacter_sp._S15_bc15__testmultiplegenomes.RAST.CDS.784 and Glutamicibacter_sp._S15_bc15__testmultiplegenomes.RAST.CDS.785.
- H+ [extracellular space] + Nitrite [extracellular space] ⇌ H+ [cytosol] + Nitrite [cytosol]. nitrite transport in via proton symport reversible, encoded by Glutamicibacter_sp._S15_bc15__testmultiplegenomes.RAST.CDS.3844.
- H+ [extracellular space] + Nitrate [extracellular space] → H+ [cytosol] + Nitrate [cytosol]. nitrate transport in via proton symport, encoded by Glutamicibacter_sp._S15_bc15__testmultiplegenomes.RAST.CDS.3844.
- 2 H+ [cytosol] + Nitrate [cytosol] + Ubiquinol-8 [cytosol] → H2O [cytosol] + 2 H+ [extracellular space] + Nitrite [cytosol] + Ubiquinone-8 [cytosol]. Nitrate reductase Ubiquinol 8 periplasm (EC 1.7.99.4), encoded by Glutamicibacter_sp._S15_bc15__testmultiplegenomes.RAST.CDS.3845 or Glutamicibacter_sp._S15_bc15__testmultiplegenomes.RAST.CDS.3846.
- 2 H+ [cytosol] + Nitrate [cytosol] + Menaquinol 8 [cytosol] → H2O [cytosol] + 2 H+ [extracellular space] + Nitrite [cytosol] + Menaquinone 8 [cytosol]. Nitrate reductase Menaquinol 8 periplasm, encoded by (Glutamicibacter_sp._S15_bc15__testmultiplegenomes.RAST.CDS.3846 or Glutamicibacter_sp._S15_bc15__testmultiplegenomes.RAST.CDS.3845) or (Glutamicibacter_sp._S15_bc15__testmultiplegenomes.RAST.CDS.3847 or Glutamicibacter_sp._S15_bc15__testmultiplegenomes.RAST.CDS.3851).
- 3 H+ [extracellular space] + Nitrate [cytosol] + cytcr [cytosol] → H2O [cytosol] + Nitrite [cytosol] + cytcox [cytosol]. Nitrate reductase cytochrome c type 2 protons translocated, encoded by (Glutamicibacter_sp._S15_bc15__testmultiplegenomes.RAST.CDS.3846 or Glutamicibacter_sp._S15_bc15__testmultiplegenomes.RAST.CDS.3845) or (Glutamicibacter_sp._S15_bc15__testmultiplegenomes.RAST.CDS.3851 or Glutamicibacter_sp._S15_bc15__testmultiplegenomes.RAST.CDS.3847).
- H+ [extracellular space] + Riboflavin [extracellular space] ⇌ H+ [cytosol] + Riboflavin [cytosol]. riboflavin transport in via proton symport, encoded by unknown gene.
- H+ [extracellular space] + D-Serine [extracellular space] ⇌ H+ [cytosol] + D-Serine [cytosol]. D serine transport via proton symport (EC 2.A.3.1.-), encoded by Glutamicibacter_sp._S15_bc15__testmultiplegenomes.RAST.CDS.3761 or Glutamicibacter_sp._S15_bc15__testmultiplegenomes.RAST.CDS.3344 or Glutamicibacter_sp._S15_bc15__testmultiplegenomes.RAST.CDS.3940.
- H+ [extracellular space] + Sulfate [extracellular space] ⇌ H+ [cytosol] + Sulfate [cytosol]. sulfate transport in via proton symport (EC 2.A.53.-.-), encoded by Glutamicibacter_sp._S15_bc15__testmultiplegenomes.RAST.CDS.339.
- H+ [extracellular space] + Succinate [extracellular space] ⇌ H+ [cytosol] + Succinate [cytosol]. Transport of succinate extracellular (EC 2.A.56.-.-), encoded by (Glutamicibacter_sp._S15_bc15__testmultiplegenomes.RAST.CDS.1832 or Glutamicibacter_sp._S15_bc15__testmultiplegenomes.RAST.CDS.1833) or Glutamicibacter_sp._S15_bc15__testmultiplegenomes.RAST.CDS.3338 or Glutamicibacter_sp._S15_bc15__testmultiplegenomes.RAST.CDS.666.
- ATP [cytosol] + H2O [cytosol] + Sulfoacetate [extracellular space] → H+ [cytosol] + ADP [cytosol] + Phosphate [cytosol] + Sulfoacetate [cytosol]. sulfoacetate transport via ABC system, encoded by Glutamicibacter_sp._S15_bc15__testmultiplegenomes.RAST.CDS.785 and Glutamicibacter_sp._S15_bc15__testmultiplegenomes.RAST.CDS.784.
- H+ [extracellular space] + L-Tryptophan [extracellular space] ⇌ H+ [cytosol] + L-Tryptophan [cytosol]. TRANS RXNBWI 115637cemaizeexpTRP (EC 2.A.3.1.-), encoded by unknown gene.
- H+ [extracellular space] + L-Valine [extracellular space] ⇌ H+ [cytosol] + L-Valine [cytosol]. TRANS RXNBWI 115637cemaizeexpVAL, encoded by unknown gene.
- Butyrate (n-C4:0) [extracellular space] + H+ [extracellular space] ⇌ H+ [cytosol] + Butyrate (n-C4:0) [cytosol]. Butyrate transport via proton symport reversible, encoded by Glutamicibacter_sp._S15_bc15__testmultiplegenomes.RAST.CDS.3153.
- 1,2-Diacyl-sn-glycerol (dioctadecanoyl, n-C18:0) [extracellular space] → 1,2-Diacyl-sn-glycerol (dioctadecanoyl, n-C18:0) [cytosol]. 1 2 diacylglycerol transport via flipping periplasm to cytoplasm n C18 0, encoded by unknown gene.
- ATP [cytosol] + H2O [cytosol] + Adenosylcobalamin [extracellular space] → H+ [cytosol] + ADP [cytosol] + Phosphate [cytosol] + Adenosylcobalamin [cytosol]. Adenosylcobalamin transport via ABC system periplasm (EC 3.6.3.33), encoded by Glutamicibacter_sp._S15_bc15__testmultiplegenomes.RAST.CDS.1452.
- ATP [cytosol] + H2O [cytosol] + D-Alanyl-D-alanine [extracellular space] → H+ [cytosol] + ADP [cytosol] + Phosphate [cytosol] + D-Alanyl-D-alanine [cytosol]. D alanyl D alanine DalaDala transport via ABC system periplasm (EC 3.6.3.23), encoded by (Glutamicibacter_sp._S15_bc15__testmultiplegenomes.RAST.CDS.1605 or Glutamicibacter_sp._S15_bc15__testmultiplegenomes.RAST.CDS.63 or Glutamicibacter_sp._S15_bc15__testmultiplegenomes.RAST.CDS.2644) or Glutamicibacter_sp._S15_bc15__testmultiplegenomes.RAST.CDS.1603 or Glutamicibacter_sp._S15_bc15__testmultiplegenomes.RAST.CDS.1604 or (Glutamicibacter_sp._S15_bc15__testmultiplegenomes.RAST.CDS.2988 or Glutamicibacter_sp._S15_bc15__testmultiplegenomes.RAST.CDS.1607 or Glutamicibacter_sp._S15_bc15__testmultiplegenomes.RAST.CDS.1606 or Glutamicibacter_sp._S15_bc15__testmultiplegenomes.RAST.CDS.1611 or Glutamicibacter_sp._S15_bc15__testmultiplegenomes.RAST.CDS.64 or Glutamicibacter_sp._S15_bc15__testmultiplegenomes.RAST.CDS.65).
- ATP [cytosol] + H2O [cytosol] + Cob(I)alamin [extracellular space] → H+ [cytosol] + ADP [cytosol] + Phosphate [cytosol] + Cob(I)alamin [cytosol]. ABC 5 RXNcp (EC 3.6.3.33), encoded by Glutamicibacter_sp._S15_bc15__testmultiplegenomes.RAST.CDS.1452.
- Choline [extracellular space] + H+ [extracellular space] ⇌ H+ [cytosol] + Choline [cytosol]. TRANS RXN 99cp, encoded by Glutamicibacter_sp._S15_bc15__testmultiplegenomes.RAST.CDS.213 or Glutamicibacter_sp._S15_bc15__testmultiplegenomes.RAST.CDS.781.
- H+ [cytosol] + 2 Chloride [extracellular space] → H+ [extracellular space] + 2 Chloride [cytosol]. Chlorideproton antiport, encoded by unknown gene.
- Co2+ [cytosol] ⇌ Co2+ [extracellular space]. cobalt Co plus 2 transport via diffusion extracellular to periplasm, encoded by Glutamicibacter_sp._S15_bc15__testmultiplegenomes.RAST.CDS.2669.
- Dodecanoate (n-C12:0) [extracellular space] → Dodecanoate (n-C12:0) [cytosol]. Fatty acid dodecanoate transport via facilitated irreversible diffusion extracellular to periplasm, encoded by unknown gene.
- D-Galactonate [extracellular space] + H+ [extracellular space] ⇌ H+ [cytosol] + D-Galactonate [cytosol]. TRANS RXN 16cp, encoded by Glutamicibacter_sp._S15_bc15__testmultiplegenomes.RAST.CDS.109.
- Hydrogen [cytosol] ⇌ Hydrogen [extracellular space]. hydrogen transport via diffusion extracellular to periplasm, encoded by unknown gene.
- ATP [cytosol] + H2O [cytosol] + Mercury charged 2 [cytosol] → H+ [cytosol] + ADP [cytosol] + Phosphate [cytosol] + Mercury charged 2 [extracellular space]. Mercury Hg plus 2 ABC transporter periplasm, encoded by Glutamicibacter_sp._S15_bc15__testmultiplegenomes.RAST.CDS.1486 or Glutamicibacter_sp._S15_bc15__testmultiplegenomes.RAST.CDS.3939.
- 2 H+ [cytosol] + Hydrogen [cytosol] + Ubiquinone-8 [cytosol] → 2 H+ [extracellular space] + Ubiquinol-8 [cytosol]. hydrogenase ubiquinone 8 2 protons periplasm (EC 1.18.99.1), encoded by Glutamicibacter_sp._S15_bc15__testmultiplegenomes.RAST.CDS.2905.
- L-Cysteine [extracellular space] + H+ [extracellular space] ⇌ H+ [cytosol] + L-Cysteine [cytosol]. TRANS RXNBWI 115637cemaizeexpCYS, encoded by unknown gene.
- S-Adenosyl-L-methionine [extracellular space] + H+ [extracellular space] ⇌ H+ [cytosol] + S-Adenosyl-L-methionine [cytosol]. S adenosylmethionine permease SAM3, encoded by unknown gene.
- H+ [extracellular space] + Tetradecanoate (n-C14:0) [extracellular space] → H+ [cytosol] + Tetradecanoate (n-C14:0) [cytosol]. Tetradecanoate transport via proton symport, encoded by unknown gene.
- ATP [cytosol] + H2O [cytosol] + Pb [cytosol] → H+ [cytosol] + ADP [cytosol] + Phosphate [cytosol] + Pb [extracellular space]. Lead Pb plus 2 ABC transporter, encoded by Glutamicibacter_sp._S15_bc15__testmultiplegenomes.RAST.CDS.1486 or Glutamicibacter_sp._S15_bc15__testmultiplegenomes.RAST.CDS.3939.
- ATP [cytosol] + H2O [cytosol] + L Cystine [extracellular space] ⇌ H+ [cytosol] + ADP [cytosol] + Phosphate [cytosol] + L Cystine [cytosol]. L cystine transport via ABC system (EC 3.A.1.3.-), encoded by Glutamicibacter_sp._S15_bc15__testmultiplegenomes.RAST.CDS.3452 or Glutamicibacter_sp._S15_bc15__testmultiplegenomes.RAST.CDS.3451 or Glutamicibacter_sp._S15_bc15__testmultiplegenomes.RAST.CDS.3450.
- Methane [extracellular space] ⇌ Methane [cytosol]. Methane Transport, encoded by unknown gene.
- Methanol [extracellular space] ⇌ Methanol [cytosol]. Methanol diffusion, encoded by unknown gene.
- H+ [cytosol] + Diphosphate [cytosol] → H+ [extracellular space] + Diphosphate [extracellular space]. phosphate ABC transporter permease protein, encoded by Glutamicibacter_sp._S15_bc15__testmultiplegenomes.RAST.CDS.2821 or Glutamicibacter_sp._S15_bc15__testmultiplegenomes.RAST.CDS.631.
- Pyridoxal [extracellular space] ⇌ Pyridoxal [cytosol]. Pyridoxal transport, encoded by unknown gene.
- ATP [cytosol] + H2O [cytosol] + glycys [extracellular space] → H+ [cytosol] + ADP [cytosol] + Phosphate [cytosol] + glycys [cytosol]. Gly Cys ABC transporters (EC 3.A.1.5.-), encoded by Glutamicibacter_sp._S15_bc15__testmultiplegenomes.RAST.CDS.3172 or (Glutamicibacter_sp._S15_bc15__testmultiplegenomes.RAST.CDS.3171 or Glutamicibacter_sp._S15_bc15__testmultiplegenomes.RAST.CDS.2346).
- ATP [cytosol] + H2O [cytosol] + Glycylleucine [extracellular space] → H+ [cytosol] + ADP [cytosol] + Phosphate [cytosol] + Glycylleucine [cytosol]. Gly Leu ABC transporters (EC 3.A.1.5.-), encoded by Glutamicibacter_sp._S15_bc15__testmultiplegenomes.RAST.CDS.2346 or Glutamicibacter_sp._S15_bc15__testmultiplegenomes.RAST.CDS.3171.
- ATP [cytosol] + H2O [cytosol] + Glycylphenylalanine [extracellular space] → H+ [cytosol] + ADP [cytosol] + Phosphate [cytosol] + Glycylphenylalanine [cytosol]. Gly Phe ABC transporters (EC 3.A.1.5.-), encoded by Glutamicibacter_sp._S15_bc15__testmultiplegenomes.RAST.CDS.2346 or Glutamicibacter_sp._S15_bc15__testmultiplegenomes.RAST.CDS.3171.
- ATP [cytosol] + H2O [cytosol] + glytyr [extracellular space] → H+ [cytosol] + ADP [cytosol] + Phosphate [cytosol] + glytyr [cytosol]. Gly Try ABC transporters (EC 3.A.1.5.-), encoded by Glutamicibacter_sp._S15_bc15__testmultiplegenomes.RAST.CDS.3171 or Glutamicibacter_sp._S15_bc15__testmultiplegenomes.RAST.CDS.2346.
- ATP [cytosol] + H2O [cytosol] + ppn [extracellular space] → H+ [cytosol] + ADP [cytosol] + Phosphate [cytosol] + ppn [cytosol]. phosphonate transporting ATPase (EC 3.6.3.28, 7.3.2.2), encoded by Glutamicibacter_sp._S15_bc15__testmultiplegenomes.RAST.CDS.1670 or Glutamicibacter_sp._S15_bc15__testmultiplegenomes.RAST.CDS.1669 or Glutamicibacter_sp._S15_bc15__testmultiplegenomes.RAST.CDS.1668.
- ATP [cytosol] + H2O [cytosol] + N,N'-diacetylchitobiose [extracellular space] → H+ [cytosol] + ADP [cytosol] + Phosphate [cytosol] + N,N'-diacetylchitobiose [cytosol]. ATP phosphohydrolase disaccharide importing (EC 3.6.3.18), encoded by Glutamicibacter_sp._S15_bc15__testmultiplegenomes.RAST.CDS.3175 or Glutamicibacter_sp._S15_bc15__testmultiplegenomes.RAST.CDS.3174.
- ATP [cytosol] + H2O [cytosol] + Spermidine [extracellular space] → H+ [cytosol] + ADP [cytosol] + Phosphate [cytosol] + Spermidine [cytosol]. spermidine transport via ABC system (EC 3.6.3.31), encoded by Glutamicibacter_sp._S15_bc15__testmultiplegenomes.RAST.CDS.3474 and Glutamicibacter_sp._S15_bc15__testmultiplegenomes.RAST.CDS.3473 and Glutamicibacter_sp._S15_bc15__testmultiplegenomes.RAST.CDS.3472.
- H+ [extracellular space] + Spermidine [cytosol] ⇌ H+ [cytosol] + Spermidine [extracellular space]. spermidine transport in via proton antiport, encoded by unknown gene.
- Sodium [extracellular space] + L-Proline [extracellular space] ⇌ L-Proline [cytosol] + Sodium [cytosol]. Na plus Proline L symporter, encoded by Glutamicibacter_sp._S15_bc15__testmultiplegenomes.RAST.CDS.3590 or Glutamicibacter_sp._S15_bc15__testmultiplegenomes.RAST.CDS.206 or Glutamicibacter_sp._S15_bc15__testmultiplegenomes.RAST.CDS.208 or Glutamicibacter_sp._S15_bc15__testmultiplegenomes.RAST.CDS.207.
- H+ [cytosol] + L-Proline [cytosol] → H+ [extracellular space] + L-Proline [extracellular space]. TRANS RXNBWI 115637cemaizeexpPRO, encoded by Glutamicibacter_sp._S15_bc15__testmultiplegenomes.RAST.CDS.3343 or Glutamicibacter_sp._S15_bc15__testmultiplegenomes.RAST.CDS.3627 or Glutamicibacter_sp._S15_bc15__testmultiplegenomes.RAST.CDS.76 or Glutamicibacter_sp._S15_bc15__testmultiplegenomes.RAST.CDS.1109 or Glutamicibacter_sp._S15_bc15__testmultiplegenomes.RAST.CDS.1246 or Glutamicibacter_sp._S15_bc15__testmultiplegenomes.RAST.CDS.1245 or Glutamicibacter_sp._S15_bc15__testmultiplegenomes.RAST.CDS.1988.
- L-Proline [cytosol] → L-Proline [extracellular space]. L proline transport via diffusion extracellular to periplasm, encoded by Glutamicibacter_sp._S15_bc15__testmultiplegenomes.RAST.CDS.3343 or Glutamicibacter_sp._S15_bc15__testmultiplegenomes.RAST.CDS.1109 or Glutamicibacter_sp._S15_bc15__testmultiplegenomes.RAST.CDS.76 or Glutamicibacter_sp._S15_bc15__testmultiplegenomes.RAST.CDS.3627 or Glutamicibacter_sp._S15_bc15__testmultiplegenomes.RAST.CDS.1246 or Glutamicibacter_sp._S15_bc15__testmultiplegenomes.RAST.CDS.1988 or Glutamicibacter_sp._S15_bc15__testmultiplegenomes.RAST.CDS.1245.
- H+ [cytosol] + D-Glucose [extracellular space] + D-Mannose [cytosol] ⇌ H+ [extracellular space] + D-Mannose [extracellular space] + D-Glucose [cytosol]. glucosemannose H plus permease, encoded by Glutamicibacter_sp._S15_bc15__testmultiplegenomes.RAST.CDS.559.
- H+ [extracellular space] + D-Mannose [extracellular space] ⇌ H+ [cytosol] + D-Mannose [cytosol]. D mannose transport in via proton symport, encoded by Glutamicibacter_sp._S15_bc15__testmultiplegenomes.RAST.CDS.559.
- H+ [cytosol] + L-Glutamate [cytosol] → L-Glutamate [extracellular space] + H+ [extracellular space]. TRANS RXNBWI 115637cemaizeexpGLT, encoded by Glutamicibacter_sp._S15_bc15__testmultiplegenomes.RAST.CDS.2303 or Glutamicibacter_sp._S15_bc15__testmultiplegenomes.RAST.CDS.1370.
- L-Glutamate [extracellular space] + Sodium [extracellular space] ⇌ L-Glutamate [cytosol] + Sodium [cytosol]. Na plus glutamate symport, encoded by Glutamicibacter_sp._S15_bc15__testmultiplegenomes.RAST.CDS.2303 or Glutamicibacter_sp._S15_bc15__testmultiplegenomes.RAST.CDS.1370.
- H+ [extracellular space] + L-Lysine [cytosol] → H+ [cytosol] + L-Lysine [extracellular space]. L lysine transport out via proton antiport reversible, encoded by Glutamicibacter_sp._S15_bc15__testmultiplegenomes.RAST.CDS.2243 or Glutamicibacter_sp._S15_bc15__testmultiplegenomes.RAST.CDS.3430 or Glutamicibacter_sp._S15_bc15__testmultiplegenomes.RAST.CDS.201.
- H+ [extracellular space] + L-Lysine [extracellular space] ⇌ H+ [cytosol] + L-Lysine [cytosol]. TRANS RXN 58cp, encoded by Glutamicibacter_sp._S15_bc15__testmultiplegenomes.RAST.CDS.567 or Glutamicibacter_sp._S15_bc15__testmultiplegenomes.RAST.CDS.3164 or Glutamicibacter_sp._S15_bc15__testmultiplegenomes.RAST.CDS.3165.
- ATP [cytosol] + H2O [cytosol] + Copper [cytosol] → H+ [cytosol] + ADP [cytosol] + Phosphate [cytosol] + Copper [extracellular space]. Copper transporting ATPase (EC 3.6.3.-, 3.6.3.4, 3.A.3.-.-), encoded by Glutamicibacter_sp._S15_bc15__testmultiplegenomes.RAST.CDS.3939 or Glutamicibacter_sp._S15_bc15__testmultiplegenomes.RAST.CDS.1486.
- ATP [cytosol] + H2O [cytosol] + Copper [extracellular space] → H+ [cytosol] + ADP [cytosol] + Phosphate [cytosol] + Copper [cytosol]. Copper transport via ABC system, encoded by Glutamicibacter_sp._S15_bc15__testmultiplegenomes.RAST.CDS.1486 or Glutamicibacter_sp._S15_bc15__testmultiplegenomes.RAST.CDS.3939.
- Magnesium [cytosol] ⇌ Magnesium [extracellular space]. TRANS RXN 141ce (EC 1.A.35.-.-), encoded by Glutamicibacter_sp._S15_bc15__testmultiplegenomes.RAST.CDS.2669.
- ATP [cytosol] + H2O [cytosol] + Magnesium [extracellular space] → H+ [cytosol] + ADP [cytosol] + Phosphate [cytosol] + Magnesium [cytosol]. Mg2 plus importing ATPase (EC 3.6.3.2, 7.2.2.m), encoded by unknown gene.